# Cardiolipin Biosynthesis CL(18:1(9Z)/22:5(7Z,10Z,13Z,16Z,19Z)/16:0/20:4(5Z,8Z,11Z,14Z)) (SMP0216097, PW217790)

Organism: Homo sapiens
Category: Metabolic

## Summary
Cardiolipin (CL) is an important component of the inner mitochondrial membrane where it constitutes about 20% of the total lipid composition. It is essential for the optimal function of numerous enzymes that are involved in mitochondrial energy metabolism (Wikipedia). Cardiolipin biosynthesis occurs mainly in the mitochondria, but there also exists an alternative synthesis route for CDP-diacylglycerol that takes place in the endoplasmic reticulum. This second route may supplement this pathway. All membrane-localized enzymes are coloured dark green in the image. First, dihydroxyacetone phosphate (or glycerone phosphate) from glycolysis is used by the cytosolic enzyme glycerol-3-phosphate dehydrogenase [NAD(+)] to synthesize sn-glycerol 3-phosphate. Second, the mitochondrial outer membrane enzyme glycerol-3-phosphate acyltransferase esterifies an acyl-group to the sn-1 position of sn-glycerol 3-phosphate to form 1-acyl-sn-glycerol 3-phosphate (lysophosphatidic acid or LPA). Third, the enzyme 1-acyl-sn-glycerol-3-phosphate acyltransferase converts LPA into phosphatidic acid (PA or 1,2-diacyl-sn-glycerol 3-phosphate) by esterifying an acyl-group to the sn-2 position of the glycerol backbone. PA is then transferred to the inner mitochondrial membrane to continue cardiolipin synthesis. Fourth, magnesium-dependent phosphatidate cytidylyltransferase catalyzes the conversion of PA into CDP-diacylglycerol. Fifth, CDP-diacylglycerol--glycerol-3-phosphate 3-phosphatidyltransferase synthesizes phosphatidylglycerophosphate (PGP). Sixth, phosphatidylglycerophosphatase and protein-tyrosine phosphatase dephosphorylates PGP to form phosphatidylglycerol (PG). Last, cardiolipin synthase catalyzes the synthesis of cardiolipin by transferring a phosphatidyl group from a second CDP-diacylglycerol to PG. It requires a divalent metal cation cofactor.

## Reactions among these elements
1. Dihydroxyacetone phosphate + NADH => Glycerol 3-phosphate + NAD; enzyme: Glycerol-3-phosphate dehydrogenase [NAD(+)], cytoplasmic (GPD1)
2. Oleoyl-CoA + Glycerol 3-phosphate => Coenzyme A + LysoPA(18:1(9Z)/0:0); enzyme: Glycerol-3-phosphate acyltransferase (GPAM), glycerol-3-phosphate acyltransferase
3. LysoPA(18:1(9Z)/0:0) + Clupanodonoyl-CoA => PA(18:1(9Z)/22:5(7Z,10Z,13Z,16Z,19Z)) + Coenzyme A; enzyme: 1-Acyl-sn-glycerol-3-phosphate acyltransferase epsilon (AGPAT5)
4. Cytidine triphosphate + PA(18:1(9Z)/22:5(7Z,10Z,13Z,16Z,19Z)) => Pyrophosphate + CDP-DG(18:1(9Z)/22:5(7Z,10Z,13Z,16Z,19Z)); enzyme: Phosphatidate cytidylyltransferase 2 (CDS2)
5. CDP-DG(18:1(9Z)/22:5(7Z,10Z,13Z,16Z,19Z)) + Glycerol 3-phosphate => PGP(18:1(9Z)/22:5(7Z,10Z,13Z,16Z,19Z)) + Cytidine monophosphate; enzyme: CDP-diacylglycerol--glycerol-3-phosphate 3-phosphatidyltransferase, mitochondrial (PGS1)

## Proteins
Glycerol-3-phosphate dehydrogenase [NAD(+)], cytoplasmic (GPD1, P21695); 1-Acyl-sn-glycerol-3-phosphate acyltransferase epsilon (AGPAT5, Q9NUQ2); Phosphatidate cytidylyltransferase 2 (CDS2, O95674); CDP-diacylglycerol--glycerol-3-phosphate 3-phosphatidyltransferase, mitochondrial (PGS1, Q32NB8); Phosphatidylglycerophosphatase and protein-tyrosine phosphatase 1 (PTPMT1, Q8WUK0); Cardiolipin synthase (CRLS1, Q9UJA2); Glycerol-3-phosphate acyltransferase

## Genes in the diagram
GPAM

## Metabolites
CDP-DG(16:0/20:4(5Z,8Z,11Z,14Z)); CDP-DG(18:1(9Z)/22:5(7Z,10Z,13Z,16Z,19Z)); Clupanodonoyl-CoA; Coenzyme A; Cytidine monophosphate; Cytidine triphosphate; Dihydroxyacetone phosphate; Glycerol 3-phosphate; Hydrogen Ion; LysoPA(18:1(9Z)/0:0); NAD; NADH; Oleoyl-CoA; PA(18:1(9Z)/22:5(7Z,10Z,13Z,16Z,19Z)); PG(16:0/16:0); PGP(18:1(9Z)/22:5(7Z,10Z,13Z,16Z,19Z)); Phosphate; Pyrophosphate; Water

## References
PMID 16678169, PMID 21173190, PMID 22409430, PMID 16460752, PMID 24549054, PMID 7772607, PMID 14702039, PMID 17974005